# Cardiolipin Biosynthesis CL(i-13:0/17:0/17:0/a-25:0) (SMP0224841)

Organism: Homo sapiens
Category: Metabolite Pathway / Metabolic

## Description
Cardiolipin (CL) is an important component of the inner mitochondrial membrane where it constitutes about 20% of the total lipid composition. It is essential for the optimal function of numerous enzymes that are involved in mitochondrial energy metabolism (Wikipedia). Cardiolipin biosynthesis occurs mainly in the mitochondria, but there also exists an alternative synthesis route for CDP-diacylglycerol that takes place in the endoplasmic reticulum. This second route may supplement this pathway. All membrane-localized enzymes are coloured dark green in the image. First, dihydroxyacetone phosphate (or glycerone phosphate) from glycolysis is used by the cytosolic enzyme glycerol-3-phosphate dehydrogenase [NAD(+)] to synthesize sn-glycerol 3-phosphate. Second, the mitochondrial outer membrane enzyme glycerol-3-phosphate acyltransferase esterifies an acyl-group to the sn-1 position of sn-glycerol 3-phosphate to form 1-acyl-sn-glycerol 3-phosphate (lysophosphatidic acid or LPA). Third, the enzyme 1-acyl-sn-glycerol-3-phosphate acyltransferase converts LPA into phosphatidic acid (PA or 1,2-diacyl-sn-glycerol 3-phosphate) by esterifying an acyl-group to the sn-2 position of the glycerol backbone. PA is then transferred to the inner mitochondrial membrane to continue cardiolipin synthesis. Fourth, magnesium-dependent phosphatidate cytidylyltransferase catalyzes the conversion of PA into CDP-diacylglycerol. Fifth, CDP-diacylglycerol--glycerol-3-phosphate 3-phosphatidyltransferase synthesizes phosphatidylglycerophosphate (PGP). Sixth, phosphatidylglycerophosphatase and protein-tyrosine phosphatase dephosphorylates PGP to form phosphatidylglycerol (PG). Last, cardiolipin synthase catalyzes the synthesis of cardiolipin by transferring a phosphatidyl group from a second CDP-diacylglycerol to PG. It requires a divalent metal cation cofactor.

## References
PMID 16678169, PMID 21173190, PMID 22409430, PMID 18238778, PMID 16460752, PMID 24549054, PMID 7772607, PMID 14702039, PMID 17974005